AGORA2 Escherichia coli PA23: Cholesterol metabolism
Organism: Escherichia coli PA23
4 reactions and 3 genes.

- Dimethylallyl diphosphate + Isopentenyl diphosphate -> Geranyl diphosphate + Diphosphate in the cytosol. Dimethylallyltranstransferase (EC 2.5.1.1), encoded by unknown gene and BD06_RS06875 and unknown gene and BD06_RS23580.
- Geranyl diphosphate + Isopentenyl diphosphate -> Farnesyl diphosphate + Diphosphate in the cytosol. Geranyltranstransferase (EC 2.5.1.10), encoded by unknown gene and BD06_RS23580 and unknown gene and BD06_RS06875.
- Farnesyl diphosphate + Isopentenyl diphosphate -> 2-trans,6-trans,10-trans-geranylgeranyl diphosphate(3-) + Diphosphate in the cytosol. Farnesyltranstransferase (EC 2.5.1.29), encoded by BD06_RS06875.
- Farnesyl diphosphate + Isopentenyl diphosphate -> Diphosphate + trans,trans,cis-Geranylgeranyl diphosphate in the cytosol. Farnesyltranstransferase (Trans, Trans, Cis-Geranylgeranyl Diphosphate-Generating) (EC 2.5.1.-), encoded by BD06_RS24995.